AGORA2 Escherichia coli O55 H7 str CB9615: Drug metabolism
Organism: Escherichia coli O55 H7 str CB9615
184 reactions and 3 genes.

1. 1-hydroxy S-ibuprofen beta-glucuronidase (1HIBUP_S_GLCAASE)
   1-hydroxy S-ibuprofen-glucuronide + H2O => 1-hydroxy S-ibuprofen + D-glucuronate + H+  (cytosol)
   Genes: 701177.3.2009_56.peg

2. 1-OH-midazolam-glucuronide beta-glucuronidase (1HMDGLUC_GLCAASE)
   1-OH-midazolam-glucuronide + H2O => 1-OH-midazolam + D-glucuronate  (cytosol)
   Genes: 701177.3.2009_56.peg

3. 2-hydroxy-atorvastatin-acyl-glucuronide beta-glucuronidase (2HATVACIDGLUC_GLCAASE)
   2-hydroxy-atorvastatin-acyl-glucuronide + H2O => 2-hydroxy-atorvastatin-acid / ortho-hydroxy-atorvastatin acid + D-glucuronate + H+  (cytosol)
   Genes: 701177.3.2009_56.peg

4. 2-hydroxy-atorvastatin-lactone-glucuronide beta-glucuronidase (2HATVLACGLUC_GLCAASE)
   2-hydroxy-atorvastatin-lactone-glucuronide + H2O => 2-hydroxy-atorvastatin-lactone / ortho-hydroxy-atorvastatin lactone + D-glucuronate  (cytosol)
   Genes: 701177.3.2009_56.peg

5. 2-hydroxy-S-ibuprofen beta-glucuronidase (2HIBUP_S_GLCAASE)
   2-hydroxy S-ibuprofen-glucuronide + H2O => 2-hydroxy-S-ibuprofen + D-glucuronate + H+  (cytosol)
   Genes: 701177.3.2009_56.peg

6. 2-Hydroxy Carbamazepine Glucuronide beta-glucuronidase (2OH_CBZ_GLC_GLCAASE)
   2-Hydroxy Carbamazepine Glucuronide + H2O => 2-Hydroxycarbamazepine + D-glucuronate  (cytosol)
   Genes: 701177.3.2009_56.peg

7. 2-Hydroxymetronidazole Glucuronide beta-glucuronidase (2OH_MTZ_GLC_GLCAASE)
   2-Hydroxymetronidazole Glucuronide + H2O => 2-Hydroxymetronidazole + D-glucuronate  (cytosol)
   Genes: 701177.3.2009_56.peg

8. 3-hydroxy S-ibuprofen beta-glucuronidase (3HIBUP_S_GLCAASE)
   3-hydroxy S-ibuprofen-glucuronide + H2O => 3-hydroxy S-ibuprofen + D-glucuronate + H+  (cytosol)
   Genes: 701177.3.2009_56.peg

9. 3-Hydroxy Carbamazepine Glucuronide beta-glucuronidase (3OH_CBZ_GLC_GLCAASE)
   3-Hydroxy Carbamazepine Glucuronide + H2O => 3-Hydroxycarbamazepine + D-glucuronate  (cytosol)
   Genes: 701177.3.2009_56.peg

10. 3-Hydroxydesloratadine Glucuronide beta-glucuronidase (3OH_DLOR_GLC_GLCAASE)
   3-Hydroxydesloratadine Glucuronide + H2O => 3-Hydroxydesloratadine + D-glucuronate  (cytosol)
   Genes: 701177.3.2009_56.peg

11. 3-Hydroxy N-Desethylamiodarone Glucuronide (3-Hydroxy_MDEA_Glc) (M15) beta-glucuronidase (3OH_MDEA_GLC_GLCAASE)
   3-Hydroxy N-Desethylamiodarone Glucuronide (3-Hydroxy_MDEA_Glc) (M15) + H2O => 3-Hydroxy N-Desethylamiodarone (3-Hydroxy_MDEA) (M8) + D-glucuronate  (cytosol)
   Genes: 701177.3.2009_56.peg

12. 3-Hydroxymorphinan O-Glucuronide beta-glucuronidase (3OH_MXN_GLC_GLCAASE)
   3-Hydroxymorphinan O-Glucuronide + H2O => 3-Hydroxymorphinan + D-glucuronate  (cytosol)
   Genes: 701177.3.2009_56.peg

13. 4-Dehydroxytempol 1-O-Glucuronide beta-glucuronidase (4DH_TPNO_1GLC_GLCAASE)
   4-Dehydroxytempol 1-O-Glucuronide + H2O => 4-Dehydroxytempol + D-glucuronate + H+  (cytosol)
   Genes: 701177.3.2009_56.peg

14. 4-OH-midazolam-glucuronide beta-glucuronidase (4HMDGLUC_GLCAASE)
   4-OH-midazolam-glucuronide + H2O => 4-OH-midazolam + D-glucuronate  (cytosol)
   Genes: 701177.3.2009_56.peg

15. 4-Hydroxydiclofenac Glucuronide beta-glucuronidase (4OH_DCF_GLC_GLCAASE)
   4-Hydroxydiclofenac Glucuronide + H2O => 4-Hydroxydiclofenac + D-glucuronate + H+  (cytosol)
   Genes: 701177.3.2009_56.peg

16. 4-Hydroxybenzyl Ketoprofen Glucuronide beta-glucuronidase (4OH_KP_GLC_GLCAASE)
   4-Hydroxybenzyl Ketoprofen Glucuronide + H2O => 4-Hydroxybenzyl Ketoprofen + D-glucuronate + H+  (cytosol)
   Genes: 701177.3.2009_56.peg

17. 4-Hydroxy Levamisole Glucuronide beta-glucuronidase (4OH_LEVOLE_GLC_GLCAASE)
   4-Hydroxy Levamisole Glucuronide + H2O => 4-Hydroxy Levamisole (M1) + D-glucuronate  (cytosol)
   Genes: 701177.3.2009_56.peg

18. 4-Hydroxymethamphetamine Glucuronide beta-glucuronidase (4OH_METH_GLC_GLCAASE)
   4-Hydroxymethamphetamine Glucuronide + H2O => 4-Hydroxymethamphetamine + D-glucuronate + H+  (cytosol)
   Genes: 701177.3.2009_56.peg

19. 4-Hydroxypropranolol Glucuronide beta-glucuronidase (4OH_PROPL_GLC_GLCAASE)
   4-Hydroxypropranolol Glucuronide + H2O => 4-Hydroxypropanolol + D-glucuronate  (cytosol)
   Genes: 701177.3.2009_56.peg

20. 4-Hydroxy Triazolam Glucuronide beta-glucuronidase (4OH_TRZ_GLC_GLCAASE)
   4-Hydroxy Triazolam Glucuronide + H2O => 4-Hydroxytriazolam + D-glucuronate  (cytosol)
   Genes: 701177.3.2009_56.peg

21. 4-Hydroxyvoriconazole Glucuronide beta-glucuronidase (4OH_VCZ_GLC_GLCAASE)
   4-Hydroxyvoriconazole Glucuronide + H2O => 4-Hydroxyvoriconazole + D-glucuronate + H+  (cytosol)
   Genes: 701177.3.2009_56.peg

22. 5-hydroxy-fluvastatin-glucuronide beta-glucuronidase (5OHFVSGLU_GLCAASE)
   5-hydroxy-fluvastatin-glucuronide + H2O => 5-hydroxy-fluvastatin + D-glucuronate  (cytosol)
   Genes: 701177.3.2009_56.peg

23. 5-Hydroxy-Sulfapyridine-O-Glucuronide beta-glucuronidase (5OH_SULFP_GLC_GLCAASE)
   5-Hydroxy-Sulfapyridine-O-Glucuronide + H2O => 5-Hydroxy-Sulfapyridine + D-glucuronate + H+  (cytosol)
   Genes: 701177.3.2009_56.peg

24. 6-beta-OH-gliclazide-glucuronide beta-glucuronidase (6BHGLZGLC_GLCAASE)
   6-beta-OH-gliclazide-glucuronide + H2O => 6-beta-OH-gliclazide + D-glucuronate  (cytosol)
   Genes: 701177.3.2009_56.peg

25. 6-hydroxy-fluvastatin-glucuronide beta-glucuronidase (6OHFVSGLU_GLCAASE)
   6-hydroxy-fluvastatin-glucuronide + H2O => 6-hydroxy-fluvastatin + D-glucuronate  (cytosol)
   Genes: 701177.3.2009_56.peg

26. 7-beta-OH-gliclazide beta-glucuronidase (7BHGLZ_GLCAASE)
   7-beta-OH-gliclazide-glucuronide + H2O => 7-beta-OH-gliclazide + D-glucuronate  (cytosol)
   Genes: 701177.3.2009_56.peg

27. 7-hydroxy-Efavirenz Glucuronide beta-glucuronidase (7OH_EFV_GLC_GLCAASE)
   7-hydroxy-Efavirenz Glucuronide + H2O => 7-hydroxy-Efavirenz + D-glucuronate + H+  (cytosol)
   Genes: 701177.3.2009_56.peg

28. 8 14-Dihydroxyefavirenz Glucuronide beta-glucuronidase (814DIOH_EFV_GLC_GLCAASE)
   8,14-Dihydroxyefavirenz Glucuronide + H2O => 8,14-Dihydroxyefavirenz + D-glucuronate + H+  (cytosol)
   Genes: 701177.3.2009_56.peg

29. 8-hydroxy-Efavirenz Glucuronide beta-glucuronidase (8OH_EFV_GLC_GLCAASE)
   8-hydroxy-Efavirenz Glucuronide + H2O => 8-hydroxy-Efavirenz + D-glucuronate + H+  (cytosol)
   Genes: 701177.3.2009_56.peg

30. 5-aminosalicylic acid acetylation (AC5ASAc)
   5-Aminosalicylic Acid (Mesalamine) + Acetyl-CoA => N-Acetyl-5-Aminosalicylic Acid + CoA  (cytosol)
   Genes: 701177.3.1814_48.peg

31. Acetaminophen glucuronide beta-glucuronidase (ACMPGLU_GLCAASE)
   Acetaminophen glucuronide + H2O => acetaminophen/ paracetamol + D-glucuronate  (cytosol)
   Genes: 701177.3.2009_56.peg

32. Acetaminophen Glucuronide beta-glucuronidase (ACMP_GLC_GLCAASE)
   Acetaminophen Glucuronide + H2O => acetaminophen/ paracetamol + D-glucuronate  (cytosol)
   Genes: 701177.3.2009_56.peg

33. Acetyl 4-Aminobenzoylglycine Glucuronide beta-glucuronidase (AC_AMN_B_GLY_GLC_GLCAASE)
   Acetyl 4-Aminobenzoylglycine Glucuronide + H2O => Acetyl 4-Aminobenzoylglycine + D-glucuronate  (cytosol)
   Genes: 701177.3.2009_56.peg

34. Glycerone Phosphate Phosphohydrolase (Fostamatinib), periplasmatic (ALKP_R788epp)
   O2 [periplasm] + R788 (Fostamatinib) [periplasm] => CO2 [periplasm] + H+ [cytosol] + phosphate [cytosol] + R406 [periplasm]

35. 4-Hydroxyalprazolam Glucuronide beta-glucuronidase (ALPZ_4OH_GLC_GLCAASE)
   4-Hydroxyalprazolam Glucuronide + H2O => 4-Hydroxyalprazolam + D-glucuronate  (cytosol)
   Genes: 701177.3.2009_56.peg

36. Alpha-Hydroxyalprazolam Glucuronide beta-glucuronidase (ALPZ_AOH_GLC_GLCAASE)
   Alpha-Hydroxyalprazolam Glucuronide + H2O => Alpha-Hydroxyalprazolam + D-glucuronate  (cytosol)
   Genes: 701177.3.2009_56.peg

37. Desmethylalfentanil Glucuronide (AM14 Glucuronide) beta-glucuronidase (AM14_GLC_GLCAASE)
   Desmethylalfentanil Glucuronide (AM14 Glucuronide) + H2O => Desmethylalfentanil (AM14) + D-glucuronate + H+  (cytosol)
   Genes: 701177.3.2009_56.peg

38. AM1c-glucuronide (cyclosporine) beta-glucuronidase (AM1CGLC_GLCAASE)
   AM1c-glucuronide (cyclosporine) + H2O => AM1c (cyclosporine) + D-glucuronate  (cytosol)
   Genes: 701177.3.2009_56.peg

39. N-(4-Hydroxyphenyl)Propanamide Glucuronide (AM5 Glucuronide) beta-glucuronidase (AM5_GLC_GLCAASE)
   N-(4-Hydroxyphenyl)Propanamide Glucuronide (AM5 Glucuronide) + H2O => N-(4-Hydroxyphenyl)Propanamide (AM5) + D-glucuronate + H+  (cytosol)
   Genes: 701177.3.2009_56.peg

40. Desmethylnoralfentanil Glucuronide (AM6 Glucuronide) beta-glucuronidase (AM6_GLC_GLCAASE)
   Desmethylnoralfentanil Glucuronide (AM6 Glucuronide) + H2O => Desmethylnoralfentanil (AM6) + D-glucuronate + H+  (cytosol)
   Genes: 701177.3.2009_56.peg

41. Carboxylamiodarone Glucuronide (M19) beta-glucuronidase (AMIO_C_GLC_GLCAASE)
   Carboxylamiodarone Glucuronide (M19) + H2O => Carboxylamiodarone (M12) + D-glucuronate + H+  (cytosol)
   Genes: 701177.3.2009_56.peg

42. Amiodarone Glucuronide (M16) beta-glucuronidase (AMIO_GLC_GLCAASE)
   Amiodarone Glucuronide (M16) + H2O => Amiodarone + D-glucuronate + H+  (cytosol)
   Genes: 701177.3.2009_56.peg

43. Amantadine M6 Glucuronide beta-glucuronidase (AMNTD_M6_GLC_GLCAASE)
   Amantadine M6 Glucuronide + H2O => Oxidation Product Of M3 M6 + D-glucuronate  (cytosol)
   Genes: 701177.3.2009_56.peg

44. 4-Aminobenzoylglycine Glucuronide beta-glucuronidase (AMN_B_GLY_GLC_GLCAASE)
   4-Aminobenzoylglycine Glucuronide + H2O => 4-Aminobenzoylglycine + D-glucuronate  (cytosol)
   Genes: 701177.3.2009_56.peg

45. atorvastatin-acyl-glucuronide / G2 beta-glucuronidase (ATVACYLGLUC_GLCAASE)
   atorvastatin-acyl-glucuronide / G2 => atorvastatin-lactone + D-glucuronate  (cytosol)
   Genes: 701177.3.2009_56.peg

46. atorvastatin-ether-glucuronide -G1 beta-glucuronidase (ATVETHGLUC_GLCAASE)
   atorvastatin-ether-glucuronide -G1 + 2 H2O => atorvastatin-acid + 2 D-glucuronate  (cytosol)
   Genes: 701177.3.2009_56.peg

47. atorvastatin-lactone-ether-glucuronide / G3 beta-glucuronidase (ATVLACGLUC_GLCAASE)
   atorvastatin-lactone-ether-glucuronide / G3 + H2O => atorvastatin-lactone + D-glucuronate  (cytosol)
   Genes: 701177.3.2009_56.peg

48. Bis-(P-Hydroxy-Phenyl)-Pyridyl-2-Methane Glucuronide beta-glucuronidase (BHPM_GLC_GLCAASE)
   Bis-(P-Hydroxy-Phenyl)-Pyridyl-2-Methane Glucuronide + H2O => (Bis-(P-Hydroxyphenyl)-Pyridyl-2-Methane + D-glucuronate + H+  (cytosol)
   Genes: 701177.3.2009_56.peg

49. BILR M10 beta-glucuronidase (BILR_M10_GLCAASE)
   BILR M10 + H2O => BILR 355 + D-glucuronate + H+  (cytosol)
   Genes: 701177.3.2009_56.peg

50. BILR M12 beta-glucuronidase (BILR_M12_GLCAASE)
   BILR M12 + H2O => BILR M7 + D-glucuronate + H+  (cytosol)
   Genes: 701177.3.2009_56.peg

51. BILR M15 beta-glucuronidase (BILR_M15_GLCAASE)
   BILR M15 + H2O => BILR M14 + D-glucuronate + H+  (cytosol)
   Genes: 701177.3.2009_56.peg

52. BILR M16 beta-glucuronidase (BILR_M16_GLCAASE)
   BILR M16 + H2O => BILR 355 + D-glucuronate + H+  (cytosol)
   Genes: 701177.3.2009_56.peg

53. Bosentan Glucuronide beta-glucuronidase (BSN_GLC_GLCAASE)
   Bosentan Glucuronide + H2O => Bosentan + D-glucuronate + H+  (cytosol)
   Genes: 701177.3.2009_56.peg

54. Benzoic Acid Glucuronide beta-glucuronidase (BZ_GLC_GLCAASE)
   Benzoic Acid Glucuronide + H2O => benzoate + D-glucuronate + H+  (cytosol)
   Genes: 701177.3.2009_56.peg

55. Chloramphenicol Microbiota nitroreduction, periplasmatic (CAP_NRepp)
   Chloramphenicol [periplasm] + H+ [cytosol] + NADPH [cytosol] <=> H2O [cytosol] + NADP+ [cytosol] + Nitrosochloramphenicol [periplasm]

56. S-carboxy ibuprofen beta-glucuronidase (CARIBUP_S_GLCAASE)
   S-carboxy ibuprofen glucuronide + H2O => S-carboxy ibuprofen + D-glucuronate + H+  (cytosol)
   Genes: 701177.3.2009_56.peg

57. Carbamazepine Glucuronide beta-glucuronidase (CBZ_GLC_GLCAASE)
   Carbamazepine Glucuronide + H2O => Carbamazepine + D-glucuronate  (cytosol)
   Genes: 701177.3.2009_56.peg

58. Cytochrome Cbb3 oxidase (Ubiquinol), periplasmatic (CCOuqpp)
   4 H+ [cytosol] + 0.5 O2 [cytosol] + Ubiquinol-8 [cytosol] => H2O [cytosol] + 4 H+ [periplasm] + Ubiquinone-8 [cytosol]

59. CD6168 Glucuronide beta-glucuronidase (CD6168_GLC_GLCAASE)
   CD6168 Glucuronide + H2O => CD6168 + D-glucuronate + 2 H+  (cytosol)
   Genes: 701177.3.2009_56.peg

60. Chloramphenicol 3-Glucuronide beta-glucuronidase (CHLPHNCL_GLC_GLCAASE)
   Chloramphenicol 3-Glucuronide + H2O => Chloramphenicol + D-glucuronate  (cytosol)
   Genes: 701177.3.2009_56.peg

61. Carboxycelecoxib Glucuronide beta-glucuronidase (CLCXB_C_GLC_GLCAASE)
   Carboxycelecoxib Glucuronide + H2O => Carboxycelecoxib + D-glucuronate + H+  (cytosol)
   Genes: 701177.3.2009_56.peg

62. Celecoxib Glucuronide beta-glucuronidase (CLCXB_GLC_GLCAASE)
   Celecoxib Glucuronide + H2O => Celecoxib + D-glucuronate  (cytosol)
   Genes: 701177.3.2009_56.peg

63. Clopidogrel Acyl-Beta-D-Glucuronide beta-glucuronidase (CLOBI_GLC_GLCAASE)
   Clopidogrel Acyl-Beta-D-Glucuronide + H2O => Clopidogrel Carboxylic Acid + D-glucuronate  (cytosol)
   Genes: 701177.3.2009_56.peg

64. cerivastatin-M1-glucuronide beta-glucuronidase (CVM1GLUC_GLCAASE)
   cerivastatin-M1-glucuronide + H2O => cerivastatin-M1 + D-glucuronate  (cytosol)
   Genes: 701177.3.2009_56.peg

65. cerivastatin-M23-glucuronide beta-glucuronidase (CVM23GLUC_GLCAASE)
   cerivastatin-M23-glucuronide + H2O => cerivastatin-M23 + D-glucuronate  (cytosol)
   Genes: 701177.3.2009_56.peg

66. Clonazepam Microbiota nitroreduction, periplasmatic (CZP_NRepp)
   Clonazepam [periplasm] + 3 H+ [cytosol] + 3 NADPH [cytosol] <=> 7-Aminoclonazepam [periplasm] + 2 H2O [cytosol] + 3 NADP+ [cytosol]

67. Deaminated Amiodarone Glucuronide (M14) beta-glucuronidase (DAA_GLC_GLCAASE)
   Deaminated Amiodarone Glucuronide (M14) + H2O => Deaminated Amiodarone (M5) + D-glucuronate  (cytosol)
   Genes: 701177.3.2009_56.peg

68. Diclofenac Acyl Glucuronide beta-glucuronidase (DCF_GLC_GLCAASE)
   Diclofenac Acyl Glucuronide + H2O => Diclofenac + D-glucuronate + H+  (cytosol)
   Genes: 701177.3.2009_56.peg

69. Di-N-Desethylamiodarone Glucuronide Conjugate (DDEA_Glc) beta-glucuronidase (DDEA_GLC_GLCAASE)
   Di-N-Desethylamiodarone Glucuronide Conjugate (DDEA_Glc) + H2O => Di-N-Desethylamiodarone (DDEA) + D-glucuronate  (cytosol)
   Genes: 701177.3.2009_56.peg

70. Desmethylastemozole Glucuronide beta-glucuronidase (DES_ASTZL_GLC_GLCAASE)
   Desmethylastemozole Glucuronide + H2O => Desmethylastemizole + D-glucuronate  (cytosol)
   Genes: 701177.3.2009_56.peg

71. Digoxin 16-Glucuronide beta-glucuronidase (DIGOXIN_GLC_GLCAASE)
   Digoxin 16-Glucuronide + H2O => Digoxin + D-glucuronate + H+  (cytosol)
   Genes: 701177.3.2009_56.peg

72. Deleobuvir Glucuronide beta-glucuronidase (DLB_GLC_GLCAASE)
   Deleobuvir Glucuronide + H2O => Deleobuvir + D-glucuronate + 2 H+  (cytosol)
   Genes: 701177.3.2009_56.peg

73. Donepezil Metabolite M11 beta-glucuronidase (DNPZ_M11_GLCAASE)
   Donepezil Metabolite M11 + H2O => 6-O-Desmethyldonepezil + D-glucuronate  (cytosol)
   Genes: 701177.3.2009_56.peg

74. Donepezil Metabolite M12 beta-glucuronidase (DNPZ_M12_GLCAASE)
   Donepezil Metabolite M12 + H2O => 5-O-Desmethyl Donepezil + D-glucuronate  (cytosol)
   Genes: 701177.3.2009_56.peg

75. Donepezil Metabolite M13 beta-glucuronidase (DNPZ_M13_GLCAASE)
   Donepezil Metabolite M13 + H2O => Donepezil Metabolite M9 + D-glucuronate  (cytosol)
   Genes: 701177.3.2009_56.peg

76. Donepezil Metabolite M14 beta-glucuronidase (DNPZ_M14_GLCAASE)
   Donepezil Metabolite M14 + H2O => Donepezil Metabolite M9 + D-glucuronate  (cytosol)
   Genes: 701177.3.2009_56.peg

77. Etravarine Dihydroxylated Glucuronide beta-glucuronidase (DOH_ETR_GLC_GLCAASE)
   Etravarine Dihydroxylated Glucuronide + H2O => Etravarine Dihydroxylated (M4, M5, M6) + D-glucuronate + H+  (cytosol)
   Genes: 701177.3.2009_56.peg

78. Dihydroxyvoriconazole Glucuronide beta-glucuronidase (DOH_VCZ_GLC_GLCAASE)
   Dihydroxyvoriconazole Glucuronide + H2O => Dihydroxyvoriconazole + D-glucuronate + H+  (cytosol)
   Genes: 701177.3.2009_56.peg

79. Dextrorphan O-Glucuronide beta-glucuronidase (DXO_GLC_GLCAASE)
   Dextrorphan O-Glucuronide + H2O => Dextrorphan + D-glucuronate + H+  (cytosol)
   Genes: 701177.3.2009_56.peg

80. Efavirenz Glucuronide beta-glucuronidase (EFV_GLC_GLCAASE)
   Efavirenz Glucuronide + H2O => Efavirenz + D-glucuronate + H+  (cytosol)
   Genes: 701177.3.2009_56.peg

81. Eltrombopag Glucuronide (M2) beta-glucuronidase (ELTR_GLC_GLCAASE)
   Eltrombopag Glucuronide (M2) + H2O => Eltrombopag + D-glucuronate + H+  (cytosol)
   Genes: 701177.3.2009_56.peg

82. Eltrombopag M4 (Glucuronide Conjugate) beta-glucuronidase (ELTR_M4_GLCAASE)
   Eltrombopag M4 (Glucuronide Conjugate) + H2O => D-glucuronate + H+ + Sb_Y (Intermediate Of M4)  (cytosol)
   Genes: 701177.3.2009_56.peg

83. Estradiol-17-glucuronide beta-glucuronidase (ESTRADIOLGLC_GLCAASE)
   17beta-estradiol 3-glucosiduronic acid + H2O => Estradiol c + D-glucuronate + H+  (cytosol)
   Genes: 701177.3.2009_56.peg

84. Estriol-16-glucuronide beta-glucuronidase (ESTRIOLGLC_GLCAASE)
   16-Glucuronide-estriol + H2O => Estriol c + D-glucuronate + H+  (cytosol)
   Genes: 701177.3.2009_56.peg

85. Estrone-3-glucuronide beta-glucuronidase (ESTRONEGLC_GLCAASE)
   estrone 3-glucosiduronic acid + H2O => Estrone cytosol + D-glucuronate + H+  (cytosol)
   Genes: 701177.3.2009_56.peg

86. Ezetimibe Glucuronide beta-glucuronidase (EZTMB_GLC_GLCAASE)
   Ezetimibe Glucuronide + H2O => Ezetimibe + D-glucuronate  (cytosol)
   Genes: 701177.3.2009_56.peg

87. Cytosine Deaminase (5-Fluorocytosine) (FCSND)
   5-Fluorocytosine + H2O + H+ => 5-Fluorouracil + Ammonium  (cytosol)
   Genes: 701177.3.437.peg

88. Cytosine Deaminase (5-Fluorocytosine), periplasmatic (FCSNDepp)
   5-Fluorocytosine + H2O + H+ => 5-Fluorouracil + Ammonium  (periplasm)

89. fluvstatin-glucuronide beta-glucuronidase (FVSGLUC_GLCAASE)
   fluvstatin-glucuronide + H2O => fluvastatin + D-glucuronate  (cytosol)
   Genes: 701177.3.2009_56.peg

90. des-isopropyl-dihydro-fluvastatin-tetranor-glucuronide beta-glucuronidase (FVSTETGLU_GLCAASE)
   des-isopropyl-dihydro-fluvastatin-tetranor-glucuronide + H2O => des-isopropyl-dihydro-fluvastatin-tetranor + D-glucuronate  (cytosol)
   Genes: 701177.3.2009_56.peg

91. Galantamine Glucuronide beta-glucuronidase (GLTMN_GLC_GLCAASE)
   Galantamine Glucuronide + H2O => D-glucuronate + Galantamine  (cytosol)
   Genes: 701177.3.2009_56.peg

92. Gemfibrozil 1-O-Beta-Glucuronide beta-glucuronidase (GMFL_GLC_GLCAASE)
   Gemfibrozil 1-O-Beta-Glucuronide + H2O => D-glucuronate + Gemfibrozil + H+  (cytosol)
   Genes: 701177.3.2009_56.peg

93. M3 Glucuronide beta-glucuronidase (GMFL_MIII_GLC_GLCAASE)
   M3 Glucuronide + H2O => D-glucuronate + Gemfibrozil M3 (Benzoic Acid Metabolite) + H+  (cytosol)
   Genes: 701177.3.2009_56.peg

94. M2 Glucuronide beta-glucuronidase (GMFL_MII_GLC_GLCAASE)
   M2 Glucuronide + H2O => D-glucuronate + Gemfibrozil M2 (Benzyl Alcohol Metabolite) + H+  (cytosol)
   Genes: 701177.3.2009_56.peg

95. M1 Glucuronide beta-glucuronidase (GMFL_MI_GLC_GLCAASE)
   M1 Glucuronide + H2O => D-glucuronate + Gemfibrozil M1 (4-Ring Hydroxylated Metabolite) + H+  (cytosol)
   Genes: 701177.3.2009_56.peg

96. glucuronide-thiomethyl-acetaminophen conjugate beta-glucuronidase (GTACMP_GLCAASE)
   glucuronide-thiomethyl-acetaminophen conjugate + H2O => D-glucuronate + thiomethyl-conjugate-acetaminophen  (cytosol)
   Genes: 701177.3.2009_56.peg

97. H+/K+ Gastric/Non-Gastric P-ATPase And ABC ATPase, periplasmatic (HKtpp), EC 3.6.3.10, 3.6.3.12
   ATP [cytosol] + H2O [cytosol] + potassium [periplasm] => ADP [cytosol] + H+ [periplasm] + potassium [cytosol] + phosphate [cytosol]

98. Hesperetin 3 7-Diglucuronide beta-glucuronidase (HST_37_DIGLC_GLCAASE)
   H2O + Hesperetin 3,7-Diglucuronide => D-glucuronate + Hesperetin 7-O-Glucuronide (Aglycone Of Hesperidin)  (cytosol)
   Genes: 701177.3.2009_56.peg

99. Hesperetin 7-O-Glucuronide (Aglycone Of Hesperidin) beta-glucuronidase (HST_7_GLC_GLCAASE)
   H2O + Hesperetin 7-O-Glucuronide (Aglycone Of Hesperidin) => D-glucuronate + Hesperetin  (cytosol)
   Genes: 701177.3.2009_56.peg

100. Hesperetin 3 7-Diglucuronide beta-glucuronidase (HST_37_DIGLC_GLCAASE2)
   H2O + Hesperetin 3,7-Diglucuronide => D-glucuronate + Hesperetin 3-O-Glucuronide (Aglycone Of Hesperidin)  (cytosol)
   Genes: 701177.3.2009_56.peg

101. Hesperetin 3-O-Glucuronide (Aglycone Of Hesperidin) beta-glucuronidase (HST_3_GLC_GLCAASE)
   H2O + Hesperetin 3-O-Glucuronide (Aglycone Of Hesperidin) => D-glucuronate + Hesperetin  (cytosol)
   Genes: 701177.3.2009_56.peg

102. Hesperetin 3-O-Glucuronide 7-Sulfate beta-glucuronidase (HST_3GLC_7S_GLCAASE)
   H2O + Hesperetin 3-O-Glucuronide 7-Sulfate => D-glucuronate + H+ + Hesperetin 7-O-Sulfate  (cytosol)
   Genes: 701177.3.2009_56.peg

103. Hesperetin 7-O-Glucuronide 3-Sulfate beta-glucuronidase (HST_7GLC_3S_GLCAASE)
   H2O + Hesperetin 7-O-Glucuronide 3-Sulfate => D-glucuronate + H+ + Hesperetin 3-O-Sulfate  (cytosol)
   Genes: 701177.3.2009_56.peg

104. ibuprofen acyl glucuronide beta-glucuronidase (IBUPGLUC_GLCAASE)
   H2O + ibuprofen acyl glucuronide => D-glucuronate + H+ + ibuprofen-S  (cytosol)
   Genes: 701177.3.2009_56.peg

105. Indomethacin Glucuronide beta-glucuronidase (IMN_GLC_GLCAASE)
   H2O + Indomethacin Glucuronide => D-glucuronate + H+ + Indomethacin  (cytosol)
   Genes: 701177.3.2009_56.peg

106. Indanyl Glucuronide M1 beta-glucuronidase (INV_M1_GLCAASE)
   H2O + Indanyl Glucuronide M1 => D-glucuronate + H+ + Indinavir  (cytosol)
   Genes: 701177.3.2009_56.peg

107. 5-aminosalicylic acid acetylation (ISNZDAc)
   Acetyl-CoA + Isoniazid <=> N-Acetylisoniazid + CoA  (cytosol)
   Genes: 701177.3.1814_48.peg

108. Isosorbide 5-Mononitrate 2-Beta-D-Glucuronide beta-glucuronidase (ISOSORBIDE_5MN_GLC_GLCAASE)
   H2O + Isosorbide 5-Mononitrate 2-Beta-D-Glucuronide => D-glucuronate + Isosorbide 5-Mononitrate  (cytosol)
   Genes: 701177.3.2009_56.peg

109. Ketoprofen Glucuronide beta-glucuronidase (KPROFEN_GLC_GLCAASE)
   H2O + Ketoprofen Glucuronide => D-glucuronate + H+ + Ketoprofen (2-(3-Benzoylphenyl)Propionic Acid)  (cytosol)
   Genes: 701177.3.2009_56.peg

110. Losartan-N1-glucuronide beta-glucuronidase (LSTN1GLUC_GLCAASE)
   H2O + Losartan-N1-glucuronide => D-glucuronate + H+ + Losartan  (cytosol)
   Genes: 701177.3.2009_56.peg

111. Losartan-M4 (glucuronide derivative) beta-glucuronidase (LSTNM4_GLCAASE)
   H2O + Losartan-M4 (glucuronide derivative) => D-glucuronate + H+ + Losartan-E3174/ losartan-M6  (cytosol)
   Genes: 701177.3.2009_56.peg

112. Losartan-N2-glucuronide / Losartan-M7 beta-glucuronidase (LSTNM7_GLCAASE)
   H2O + Losartan-N2-glucuronide / Losartan-M7 => D-glucuronate + H+ + Losartan  (cytosol)
   Genes: 701177.3.2009_56.peg

113. Midazolam-glucuronide beta-glucuronidase (MDZGLC_GLCAASE)
   H2O + Midazolam-Glucuronide => D-glucuronate + H+ + Midazolam  (cytosol)
   Genes: 701177.3.2009_56.peg

114. Midazolam Glucuronide beta-glucuronidase (MDZ_GLC_GLCAASE)
   H2O + Midazolam Glucuronide => D-glucuronate + Midazolam  (cytosol)
   Genes: 701177.3.2009_56.peg

115. Misonidazole Glucuronide beta-glucuronidase (MISO_GLC_GLCAASE)
   H2O + Misonidazole Glucuronide => D-glucuronate + Misonidazole  (cytosol)
   Genes: 701177.3.2009_56.peg

116. Morphine 3-Glucuronide beta-glucuronidase (MRPHN_3GLC_GLCAASE)
   H2O + Morphine 3-Glucuronide => D-glucuronate + H+ + Morphine  (cytosol)
   Genes: 701177.3.2009_56.peg

117. Morphine 6-Glucuronide beta-glucuronidase (MRPHN_6GLC_GLCAASE)
   H2O + Morphine 6-Glucuronide => D-glucuronate + H+ + Morphine  (cytosol)
   Genes: 701177.3.2009_56.peg

118. Metronidazole Beta-D-Glucuronide beta-glucuronidase (MTZ_GLC_GLCAASE)
   H2O + Metronidazole Beta-D-Glucuronide => D-glucuronate + Metronidazole  (cytosol)
   Genes: 701177.3.2009_56.peg

119. Nisoldipine (M5) Glucuronide beta-glucuronidase (NSLDP_M5_GLC_GLCAASE)
   H2O + Nisoldipine (M5) Glucuronide => D-glucuronate + H+ + Nisoldipine (M5)  (cytosol)
   Genes: 701177.3.2009_56.peg

120. Norverapamil Glucuronide beta-glucuronidase (NVERP_GLC_GLCAASE)
   H2O + H+ + Norverapamil Glucuronide => D-glucuronate + Norverapamil  (cytosol)
   Genes: 701177.3.2009_56.peg

121. beta-glucuronidase reaction product export Norverapamil, periplasmatic (NVERPtepp)
   Norverapamil [cytosol] => Norverapamil [periplasm]

122. Nitrazepam Microbiota nitroreduction, periplasmatic (NZP_NRepp)
   3 H+ [periplasm] + 3 NADPH [cytosol] + Nitrazepam, Benzalin, Neozepam [periplasm] <=> 7-Amino Nitrozepam [periplasm] + 2 H2O [periplasm] + 3 NADP+ [cytosol]

123. N-Hydroxylated Phenacetin Glucuronide beta-glucuronidase (N_OH_PHTN_GLC_GLCAASE)
   N-Hydroxylated Phenacetin Glucuronide + H2O => N-Hydroxylated Phenacetin + D-glucuronate  (cytosol)
   Genes: 701177.3.2009_56.peg

124. O-Desmethylepigalantamine Glucuronide beta-glucuronidase (ODSM_EGLTMN_GLC_GLCAASE)
   H2O + O-Desmethylepigalantamine Glucuronide => D-glucuronate + O-Desmethylepigalantamine  (cytosol)
   Genes: 701177.3.2009_56.peg

125. O-Desmethylgalantamine Glucuronide beta-glucuronidase (ODSM_GLTMN_GLC_GLCAASE)
   H2O + O-Desmethylgalantamine Glucuronide => D-glucuronate + O-Desmethylgalantamine  (cytosol)
   Genes: 701177.3.2009_56.peg

126. Etravarine Monohydroxylated Glucuronide (M7) beta-glucuronidase (OH_ETR_GLC_GLCAASE)
   H2O + Etravarine Monohydroxylated Glucuronide (M7) => D-glucuronate + H+ + Etravarine Monohydroxylated (M1, M2, M3)  (cytosol)
   Genes: 701177.3.2009_56.peg

127. Phenobarbital O-Glucuronide beta-glucuronidase (OH_PBL_GLC_GLCAASE)
   H2O + Phenobarbital O-Glucuronide => D-glucuronate + P-Hydroxyphenobarbital  (cytosol)
   Genes: 701177.3.2009_56.peg

128. 3-(3-Hydroxyphenyl)Propionate Glucuronide beta-glucuronidase (PHPPA_GLC_GLCAASE)
   H2O + 3-(3-Hydroxyphenyl)Propionate Glucuronide => D-glucuronate + p-hydroxyphenylpropionic acid  (cytosol)
   Genes: 701177.3.2009_56.peg

129. Phenacetin Glucuronide beta-glucuronidase (PHTN_GLC_GLCAASE)
   H2O + Phenacetin Glucuronide => N-Hydroxylated Phenacetin + D-glucuronate  (cytosol)
   Genes: 701177.3.2009_56.peg

130. Probenecid Acyl Beta-D-Glucuronide beta-glucuronidase (PROB_GLC_GLCAASE)
   H2O + Probenecid Acyl Beta-D-Glucuronide => D-glucuronate + H+ + Probenecid  (cytosol)
   Genes: 701177.3.2009_56.peg

131. Prontosil Glucuronide beta-glucuronidase (PRONT_GLC_GLCAASE)
   H2O + Prontosil Glucuronide => D-glucuronate + Prontosil  (cytosol)
   Genes: 701177.3.2009_56.peg

132. Propranolol Glucuronide beta-glucuronidase (PROPL_GLC_GLCAASE)
   H2O + Propranolol Glucuronide => D-glucuronate + Propranolol  (cytosol)
   Genes: 701177.3.2009_56.peg

133. Paroxetine Mii Glucuronide beta-glucuronidase (PRX_MII_GLC_GLCAASE)
   H2O + Paroxetine Mii Glucuronide => D-glucuronate + H+ + Paroxetine Mii  (cytosol)
   Genes: 701177.3.2009_56.peg

134. Paroxetine Mi Glucuronide beta-glucuronidase (PRX_MI_GLC_GLCAASE)
   H2O + Paroxetine Mi Glucuronide => D-glucuronate + H+ + Paroxetine Mi  (cytosol)
   Genes: 701177.3.2009_56.peg

135. pitavastatin-glucuronide beta-glucuronidase (PTVSTGLUC_GLCAASE)
   2 H2O + pitavastatin-glucuronide => 2 D-glucuronate + 2 H+ + pitavastatin  (cytosol)
   Genes: 701177.3.2009_56.peg

136. pravastatin glucuronide beta-glucuronidase (PVSGLUC_GLCAASE)
   H2O + pravastatin glucuronide => D-glucuronate + pravastatin  (cytosol)
   Genes: 701177.3.2009_56.peg

137. Lactam N-Glucuronide Of R406 beta-glucuronidase (R406_GLC_GLCAASE)
   H2O + Lactam N-Glucuronide Of R406 => D-glucuronate + H+ + R406  (cytosol)
   Genes: 701177.3.2009_56.peg

138. Glucuronide R529 beta-glucuronidase (R529_GLC_GLCAASE)
   H2O + Glucuronide R529 => D-glucuronate + H+ + R529  (cytosol)
   Genes: 701177.3.2009_56.peg

139. Regorafenib-glucuronide beta-glucuronidase (REGFNB_GLC_GLCAASE)
   H2O + regorafenib-N-ß-glucuronide => D-glucuronate + H+ + Regorafenib  (cytosol)
   Genes: 701177.3.2009_56.peg

140. Repaglinide Acyl-Beta-D-Glucuronide beta-glucuronidase (REP_GLC_GLCAASE)
   H2O + Repaglinide Acyl-Beta-D-Glucuronide => D-glucuronate + H+ + Repaglinide  (cytosol)
   Genes: 701177.3.2009_56.peg

141. SKF 104557 Carbamyl Glucuronide beta-glucuronidase (RPN_104557_CB_GLC_GLCAASE)
   H2O + SKF 104557 Carbamyl Glucuronide => CO2 + D-glucuronate + H+ + SKF 104557 (N-Despropyl Ropinirole)  (cytosol)
   Genes: 701177.3.2009_56.peg

142. SKF 96990 Glucuronide beta-glucuronidase (RPN_96990_GLC_GLCAASE)
   H2O + SKF 96990 Glucuronide => D-glucuronate + SKF 96990  (cytosol)
   Genes: 701177.3.2009_56.peg

143. SKF 89124 Glucuronide beta-glucuronidase (RPN_OH_GLC_GLCAASE)
   H2O + SKF 89124 Glucuronide => D-glucuronate + Hydroxy Ropinirole  (cytosol)
   Genes: 701177.3.2009_56.peg

144. rosuvastatin-glucuronide beta-glucuronidase (RSVGLUC_GLCAASE)
   2 H2O + rosuvastatin-glucuronide => 2 D-glucuronate + 2 H+ + rosuvastatin  (cytosol)
   Genes: 701177.3.2009_56.peg

145. R-6-Hydroxywarfarin Glucuronate beta-glucuronidase (R_6OH_WARF_GLC_GLCAASE)
   R-6-Hydroxywarfarin Glucuronate + H2O => R-6-Hydroxywarfarin + D-glucuronate + 2 H+  (cytosol)
   Genes: 701177.3.2009_56.peg

146. R-7-Hydroxy Warfarin Glucuronate beta-glucuronidase (R_7OH_WARF_GLC_GLCAASE)
   R-7-Hydroxy Warfarin Glucuronate + H2O => R-7-Hydroxywarfarin + D-glucuronate + 2 H+  (cytosol)
   Genes: 701177.3.2009_56.peg

147. R-8-Hydroxywarfarin Glucuronate beta-glucuronidase (R_8OH_WARF_GLC_GLCAASE)
   R-8-Hydroxywarfarin Glucuronate + H2O => R-8-Hydroxywarfarin + D-glucuronate + 2 H+  (cytosol)
   Genes: 701177.3.2009_56.peg

148. SCH 488128 beta-glucuronidase (SCH_488128_GLCAASE)
   H2O + SCH 488128 => Ezetimibe + D-glucuronate  (cytosol)
   Genes: 701177.3.2009_56.peg

149. SCH 57871 Glucuronide beta-glucuronidase (SCH_57871_GLC_GLCAASE)
   H2O + SCH 57871 Glucuronide => D-glucuronate + SCH 57871  (cytosol)
   Genes: 701177.3.2009_56.peg

150. Selenate reductase (2-demethylmenaquinone), periplasmatic (SELRdmqpp)
   2-Demethylmenaquinol 8 [cytosol] + selenate [periplasm] => 2-Demethylmenaquinone 8 [cytosol] + H2O [periplasm] + selenite [periplasm]

151. Selenate reductase (Menaquinol), periplasmatic (SELRmqpp)
   Menaquinol 8 [cytosol] + selenate [periplasm] => H2O [periplasm] + Menaquinone 8 [cytosol] + selenite [periplasm]

152. Nw 1689 Acyl Glucuronide beta-glucuronidase (SFND_1689_GLC_GLCAASE)
   H2O + Nw 1689 Acyl Glucuronide => D-glucuronate + H+ + Nw 1689 (N-Dealkylated Safinamide)  (cytosol)
   Genes: 701177.3.2009_56.peg

153. Sulfathiazole Glucuronide beta-glucuronidase (SFTZ_GLC_GLCAASE)
   H2O + Sulfathiazole Glucuronide => D-glucuronate + Sulfathiazole  (cytosol)
   Genes: 701177.3.2009_56.peg

154. simvastatin-acyl-glucuronide beta-glucuronidase (SIMVGLUC_GLCAASE)
   H2O + simvastatin-acyl-glucuronide => D-glucuronate + H+ + simvastatin dihydroxy acid form  (cytosol)
   Genes: 701177.3.2009_56.peg

155. 2-Sulfamoylacetylphenol Glucuronide beta-glucuronidase (SMAP_GLC_GLCAASE)
   H2O + 2-Sulfamoylacetylphenol Glucuronide => D-glucuronate + H+ + 2-Sulfamoylacetylphenol  (cytosol)
   Genes: 701177.3.2009_56.peg

156. SN38 glucuronide beta-glucuronidase (SN38G_GLCAASE)
   H2O + SN38 glucuronide => D-glucuronate + H+ + SN-38  (cytosol)
   Genes: 701177.3.2009_56.peg

157. Sulfinpyrazone Glucuronide beta-glucuronidase (SPZ_GLC_GLCAASE)
   H2O + Sulfinpyrazone Glucuronide => D-glucuronate + Sulfinpyrazone  (cytosol)
   Genes: 701177.3.2009_56.peg

158. Sulfinpyrazone Sulfone Glucuronide beta-glucuronidase (SPZ_SFN_GLC_GLCAASE)
   H2O + Sulfinpyrazone Sulfone Glucuronide => D-glucuronate + Sulfinpyrazone Sulfone  (cytosol)
   Genes: 701177.3.2009_56.peg

159. Sitagliptin M3 (Ether Glucuronide Conjugate Of A Hydroxylated Derivative) beta-glucuronidase (STG_M3_GLCAASE)
   H2O + Sitagliptin M3 (Ether Glucuronide Conjugate Of A Hydroxylated Derivative) => D-glucuronate + Sitagliptin  (cytosol)
   Genes: 701177.3.2009_56.peg

160. Sitagliptin M4 (N-Carbomyl Glucuronide Conjugate) beta-glucuronidase (STG_M4_GLCAASE)
   H2O + H+ + Sitagliptin M4 (N-Carbomyl Glucuronide Conjugate) => CO2 + D-glucuronate + Sitagliptin  (cytosol)
   Genes: 701177.3.2009_56.peg

161. S-4-Hydroxywarfarin Glucuronate beta-glucuronidase (S_4OH_WARF_GLC_GLCAASE)
   S-4-Hydroxywarfarin Glucuronate + H2O => S-4-Hydroxywarfarin + D-glucuronate + 2 H+  (cytosol)
   Genes: 701177.3.2009_56.peg

162. S-6-Hydroxywarfarin Glucuronate beta-glucuronidase (S_6OH_WARF_GLC_GLCAASE)
   S-6-Hydroxywarfarin Glucuronate + H2O => S-6-Hydroxywarfarin + D-glucuronate + 2 H+  (cytosol)
   Genes: 701177.3.2009_56.peg

163. N-(2-Methyl-3-Chlorophenyl)-Anthranilic Acid beta-glucuronidase (TAT_GLCAASE)
   H2O + N-(2-Methyl-3-Chlorophenyl)-Anthranilic Acid => D-glucuronate + H+ + Tolfenamic Acid  (cytosol)
   Genes: 701177.3.2009_56.peg

164. Troglitazone Glucuronide beta-glucuronidase (TGZ_GLC_GLCAASE)
   H2O + Troglitazone Glucuronide => D-glucuronate + Troglitazone  (cytosol)
   Genes: 701177.3.2009_56.peg

165. NAD(P) transhydrogenase, periplasmatic (THD2pp), EC 1.6.1.1
   2 H+ [periplasm] + NADH [cytosol] + NADP+ [cytosol] => 2 H+ [cytosol] + NAD+ [cytosol] + NADPH [cytosol]

166. N-(2-Hydroxymethyl-3-Chlorophenyl)-Anthranilic Acid beta-glucuronidase (TLF_A_M1_GLCAASE)
   H2O + N-(2-Hydroxymethyl-3-Chlorophenyl)-Anthranilic Acid => D-glucuronate + H+ + Tolfenamic Acid 2  (cytosol)
   Genes: 701177.3.2009_56.peg

167. N-(2-Hydroxymethyl-3-Chloro-4-Hydroxyphenyl)-Anthranilic Acid beta-glucuronidase (TLF_A_M2_GLCAASE)
   H2O + N-(2-Hydroxymethyl-3-Chloro-4-Hydroxyphenyl)-Anthranilic Acid => D-glucuronate + H+ + Tolfenamic Acid 2A  (cytosol)
   Genes: 701177.3.2009_56.peg

168. N-(2-Formyl-3-Chlorophenyl) Anthranilic Acid beta-glucuronidase (TLF_A_M3_GLCAASE)
   H2O + N-(2-Formyl-3-Chlorophenyl) Anthranilic Acid => D-glucuronate + H+ + Tolfenamic Acid 3  (cytosol)
   Genes: 701177.3.2009_56.peg

169. Tolfenamic Acid M4A beta-glucuronidase (TLF_A_M4A_GLCAASE)
   H2O + Tolfenamic Acid M4A => D-glucuronate + H+ + Tolfenamic Acid 1A  (cytosol)
   Genes: 701177.3.2009_56.peg

170. N-(2-Methyl-3- Chloro-4-Hydroxyphenyl)-Anthranilic Acid beta-glucuronidase (TLF_A_M4_GLCAASE)
   H2O + N-(2-Methyl-3- Chloro-4-Hydroxyphenyl)-Anthranilic Acid => D-glucuronate + H+ + Tolfenamic Acid 1A  (cytosol)
   Genes: 701177.3.2009_56.peg

171. Tolfenamic Acid M5A beta-glucuronidase (TLF_A_M5A_GLCAASE)
   H2O + Tolfenamic Acid M5A => D-glucuronate + Tolfenamic Acid 1B  (cytosol)
   Genes: 701177.3.2009_56.peg

172. Tolfenamic Acid M5B beta-glucuronidase (TLF_A_M5B_GLCAASE)
   H2O + Tolfenamic Acid M5B => D-glucuronate + N-(2-Methyl-3-Chloro-5-Hydroxyphenyl)-Anthranilic Acid  (cytosol)
   Genes: 701177.3.2009_56.peg

173. N-(2-Methyl-3-Chloro-5-Hydroxyphenyl)-Anthranilic Acid beta-glucuronidase (TLF_A_M5_GLCAASE)
   H2O + N-(2-Methyl-3-Chloro-5-Hydroxyphenyl)-Anthranilic Acid => D-glucuronate + H+ + Tolfenamic Acid 1B  (cytosol)
   Genes: 701177.3.2009_56.peg

174. N-(2-Carboxy-3-Chlorophenyl)-Anthranilic Acid beta-glucuronidase (TLF_A_M6_GLCAASE)
   H2O + N-(2-Carboxy-3-Chlorophenyl)-Anthranilic Acid => D-glucuronate + H+ + Tolfenamic Acid 4  (cytosol)
   Genes: 701177.3.2009_56.peg

175. N-(2-Methyl-3-Chloro-4-Metoxyphenyl)-Anthranilic Acid beta-glucuronidase (TLF_A_M9_GLCAASE)
   H2O + N-(2-Methyl-3-Chloro-4-Metoxyphenyl)-Anthranilic Acid => D-glucuronate + H+ + Tolfenamic Acid 1X  (cytosol)
   Genes: 701177.3.2009_56.peg

176. Telmisartan Glucuronide beta-glucuronidase (TLMS_GLC_GLCAASE)
   H2O + Telmisartan Glucuronide => D-glucuronate + H+ + Telmisartan  (cytosol)
   Genes: 701177.3.2009_56.peg

177. Tolcapone N-Acetyl Amino Glucuronide beta-glucuronidase (TOLCP_AC_GLC_GLCAASE)
   H2O + Tolcapone N-Acetyl Amino Glucuronide => D-glucuronate + Tolcapone N-Acetyl Amino Metabolite  (cytosol)
   Genes: 701177.3.2009_56.peg

178. Tolcapone Amine Glucuronide beta-glucuronidase (TOLCP_AM_GLC_GLCAASE)
   H2O + Tolcapone Amine Glucuronide => D-glucuronate + Tolcapone Amine Derivative  (cytosol)
   Genes: 701177.3.2009_56.peg

179. Tolcapone 3-Beta-D-Glucuronide beta-glucuronidase (TOLCP_GLC_GLCAASE)
   H2O + Tolcapone 3-Beta-D-Glucuronide => D-glucuronate + Tolcapone  (cytosol)
   Genes: 701177.3.2009_56.peg

180. Tempol 1-O-Glucuronide And 4-O-Glucoside beta-glucuronidase (TPNO_1GLC_4G_GLCAASE)
   H2O + Tempol 1-O-Glucuronide And 4-O-Glucoside => D-glucuronate + H+ + Tempol 4-O-Glucoside  (cytosol)
   Genes: 701177.3.2009_56.peg

181. Tempol 4-O-Glucuronide beta-glucuronidase (TPNO_4GLC_GLCAASE)
   H2O + Tempol 4-O-Glucuronide => D-glucuronate + H+ + Tempol Hydroxylamine  (cytosol)
   Genes: 701177.3.2009_56.peg

182. thiomethyl-sulphoxide-acetaminophen-glucuronide beta-glucuronidase (TSACMGLUC_GLCAASE)
   H2O + thiomethyl-sulphoxide-acetaminophen-glucuronide => D-glucuronate + thiomethyl-sulphoxide-conjugate-acetaminophen  (cytosol)
   Genes: 701177.3.2009_56.peg

183. Eltrombopag M3 (Glucuronide Conjugate) beta-glucuronidase (ELTR_M3_GLCAASE)
   2 S-Adenosyl-L-homocysteine + Eltrombopag M3 (Glucuronide Conjugate) + 4 H+ + 2 NADH => 2 S-Adenosyl-L-methionine + D-glucuronate + 2 NAD+ + Sb-611855 (Intermediate Of M3)  (cytosol)
   Genes: 701177.3.2009_56.peg

184. glucuronide-conjugate of 3-methoxy-acetaminophen beta-glucuronidase (GLC3MEACP_GLCAASE)
   S-Adenosyl-L-methionine + glucuronide-conjugate of 3-methoxy-acetaminophen + H2O => 3-methoxy-acetaminophen + S-Adenosyl-L-homocysteine + D-glucuronate + H+  (cytosol)
   Genes: 701177.3.2009_56.peg

Genes: 701177.3.2009_56.peg, 701177.3.1814_48.peg, 701177.3.437.peg